De Novo Triacylglycerol Biosynthesis TG(18:1(9Z)/14:0/18:3(6Z,9Z,12Z)) (SMP0171274)

Organism: Rattus norvegicus
Category: Metabolite Pathway / Metabolic
Propagated by homology from SMP0022141

Reactions among these elements:
1. Dihydroxyacetone phosphate + NADH => Glycerol 3-phosphate + NAD; enzyme: Glycerol-3-phosphate dehydrogenase [NAD(+)], cytoplasmic
2. Oleoyl-CoA + Glycerol 3-phosphate => Coenzyme A + LysoPA(18:1(9Z)/0:0); enzyme: Glycerol-3-phosphate acyltransferase (Gpat2), glycerol-3-phosphate acyltransferase
3. LysoPA(18:1(9Z)/0:0) + Tetradecanoyl-CoA  => Coenzyme A + PA(18:1(9Z)/14:0); enzyme: 1-Acyl-sn-glycerol-3-phosphate acyltransferase
4. PA(18:1(9Z)/14:0) + Water => DG(18:1(9Z)/14:0/0:0) + Phosphate; enzyme: Phosphatidate phosphatase
5. DG(18:1(9Z)/14:0/0:0) + γ-Linolenoyl-CoA => TG(18:1(9Z)/14:0/18:3(6Z,9Z,12Z)) + Coenzyme A; enzyme: Diacylglycerol O-acyltransferase

Proteins:
Glycerol-3-phosphate dehydrogenase [NAD(+)], cytoplasmic (Gpd1, Q5I0F4)

Metabolites:
Coenzyme A; DG(18:1(9Z)/14:0/0:0); Dihydroxyacetone phosphate; Glycerol 3-phosphate; Hydrogen Ion; LysoPA(18:1(9Z)/0:0); NAD; NADH; Oleoyl-CoA; PA(18:1(9Z)/14:0); Phosphate; Tetradecanoyl-CoA ; TG(18:1(9Z)/14:0/18:3(6Z,9Z,12Z)); Water; γ-Linolenoyl-CoA

Description:
A triglyceride (TG, triacylglycerol, TAG, or triacylglyceride) is an ester derived from glycerol and three fatty acids. Triglycerides are the main constituents of body fat in humans and other animals, as well as vegetable fat. They are also present in the blood to enable the bidirectional transference of adipose fat and blood glucose from the liver, and are a major component of human skin oils. (Wikipedia) De novo biosynthesis of triglycerides is also known as the phosphatidic acid pathway, and it is mainly associated with the liver and adipose tissue. All membrane-localized enzymes are coloured dark green in the image. First, dihydroxyacetone phosphate (or glycerone phosphate) from glycolysis is used by the cytosolic enzyme glycerol-3-phosphate dehydrogenase [NAD(+)] to synthesize sn-glycerol 3-phosphate. Second, the mitochondrial outer membrane enzyme glycerol-3-phosphate acyltransferase esterifies an acyl-group to the sn-1 position of sn-glycerol 3-phosphate to form 1-acyl-sn-glycerol 3-phosphate (lysophosphatidic acid or LPA). The next three steps are localized to the endoplasmic reticulum membrane. The enzyme 1-acyl-sn-glycerol-3-phosphate acyltransferase converts LPA into phosphatidic acid (1,2-diacyl-sn-glycerol 3-phosphate) by esterifying an acyl-group to the sn-2 position of the glycerol backbone. Next, magnesium-dependent phosphatidate phosphatase catalyzes the conversion of phosphatidic acid into diacylglycerol. Last, the enzyme diacylglycerol O-acyltransferase synthesizes triacylglycerol from diacylglycerol and a fatty acyl-CoA.

References:
PMID 15057822, PMID 22673903